One subsystem of Path2Models BMID000000140595, a genome-scale metabolic model of Desulfovibrio vulgaris (strain Miyazaki F / DSM 19637): 2 reactions and 3 genes.
The model assigns no subsystems; reactions are grouped by the KEGG pathway of their KEGG reaction, so a group may be only a fragment of its pathway. Arrows are two-way because the pipeline did not curate directions.

reaction | equation | compartment | EC | gene rule | PMID
acetaldehyde:NAD+ oxidoreductase (CoA-acetylating) | H(+) + NADH(2-) + acetyl-CoA(4-) ⇌ CoA + acetaldehyde + NAD(+) | intracellular | 1.2.1.10 | DvMF_2322 | -
2-Hydroxy-5-methyl-cis,cis-muconate 2-Oxo-5-methyl-cis-muconate isomerase | 2-Hydroxy-5-methyl-cis,cis-muconate ⇌ 5-methyl-2-oxo-3-hexene-1,6-dioate | intracellular | 5.3.2.- | DvMF_1969 or DvMF_2976 | -

Genes: DvMF_2322, DvMF_1969, DvMF_2976

Subsystem: Xylene degradation